Path2Models BMID000000140842: Tropane, piperidine and pyridine alkaloid biosynthesis
Organism: Haemophilus influenzae (strain ATCC 51907 / DSM 11121 / KW20 / Rd)
2 reactions and 3 genes.
The model assigns no subsystems; reactions are grouped by the KEGG pathway of their KEGG reaction, so a group may be only a fragment of its pathway. Arrows are two-way because the pipeline did not curate directions.

- 2-oxoglutarate + L-phenylalanine <=> keto-phenylpyruvate + L-glutamate in the intracellular. L-Phenylalanine:2-oxoglutarate aminotransferase (EC 2.6.1.1, 2.6.1.24, 2.6.1.42, 2.6.1.5, 2.6.1.57, 2.6.1.58, 2.6.1.60, 2.6.1.7, 2.6.1.9), encoded by HI0470 or HI1166 or HI1617.
- pyruvate + L-phenylalanine <=> keto-phenylpyruvate + L-alanine zwitterion in the intracellular. L-phenylalanine:pyruvate aminotransferase (EC 2.6.1.58), encoded by HI0470 or HI1166 or HI1617.

Genes: HI0470, HI1166, HI1617